Pseudomonas_E_iridis_S35_bc30_testmultiplegenomes (TheMEMOLab/SalmonMicrobialGenomeAtlas_SMGA): Transport (part 2 of 2)
Organism: an organism or community that the file does not name
177 reactions and 280 genes.
The model file names no subsystems; reactions are grouped by the subsystem or pathway that their identifiers have in BiGG, VMH, KEGG or MetaCyc, so a group may be only a fragment of its pathway.

90. zinc transport via ABC system (R_rxn05150), EC 3.A.1.15.-, 7.2.2.s
   ATP [cytosol] + H2O [cytosol] + Zinc [extracellular space] -> H+ [cytosol] + ADP [cytosol] + Phosphate [cytosol] + Zinc [cytosol]
   Genes: (Pseudomonas_E_iridis_S35_bc30__testmultiplegenomes.RAST.CDS.5616 or Pseudomonas_E_iridis_S35_bc30__testmultiplegenomes.RAST.CDS.5446) or (Pseudomonas_E_iridis_S35_bc30__testmultiplegenomes.RAST.CDS.5617 or Pseudomonas_E_iridis_S35_bc30__testmultiplegenomes.RAST.CDS.5443) or ((Pseudomonas_E_iridis_S35_bc30__testmultiplegenomes.RAST.CDS.5444 or Pseudomonas_E_iridis_S35_bc30__testmultiplegenomes.RAST.CDS.5619) and Pseudomonas_E_iridis_S35_bc30__testmultiplegenomes.RAST.CDS.5618)

91. K plus importing ATPase (R_rxn08762), EC 3.6.3.10, 3.6.3.12, 7.2.2.d
   ATP [cytosol] + H2O [cytosol] + Potassium [extracellular space] -> H+ [cytosol] + ADP [cytosol] + Phosphate [cytosol] + Potassium [cytosol]
   Genes: Pseudomonas_E_iridis_S35_bc30__testmultiplegenomes.RAST.CDS.1506 or Pseudomonas_E_iridis_S35_bc30__testmultiplegenomes.RAST.CDS.1507 or Pseudomonas_E_iridis_S35_bc30__testmultiplegenomes.RAST.CDS.1505

92. TRANS RXN 199ce (R_rxn05527)
   Cytosine [extracellular space] + H+ [extracellular space] <-> H+ [cytosol] + Cytosine [cytosol]
   Genes: Pseudomonas_E_iridis_S35_bc30__testmultiplegenomes.RAST.CDS.3160 or (Pseudomonas_E_iridis_S35_bc30__testmultiplegenomes.RAST.CDS.1794 and (Pseudomonas_E_iridis_S35_bc30__testmultiplegenomes.RAST.CDS.1405 or Pseudomonas_E_iridis_S35_bc30__testmultiplegenomes.RAST.CDS.5164))

93. oligopeptide transporting ATPase (R_rxn05539), EC 3.6.3.23, 3.A.1.5.-
   ATP [cytosol] + H2O [cytosol] + Cys Gly [extracellular space] -> H+ [cytosol] + ADP [cytosol] + Phosphate [cytosol] + Cys Gly [cytosol]
   Genes: Pseudomonas_E_iridis_S35_bc30__testmultiplegenomes.RAST.CDS.4691 or Pseudomonas_E_iridis_S35_bc30__testmultiplegenomes.RAST.CDS.4693 or (Pseudomonas_E_iridis_S35_bc30__testmultiplegenomes.RAST.CDS.4687 or Pseudomonas_E_iridis_S35_bc30__testmultiplegenomes.RAST.CDS.4686 or Pseudomonas_E_iridis_S35_bc30__testmultiplegenomes.RAST.CDS.4689 or Pseudomonas_E_iridis_S35_bc30__testmultiplegenomes.RAST.CDS.4685) or Pseudomonas_E_iridis_S35_bc30__testmultiplegenomes.RAST.CDS.4690 or Pseudomonas_E_iridis_S35_bc30__testmultiplegenomes.RAST.CDS.4692

94. ethanolamine transport inout via proton symport (R_rxn05551), EC 2.A.3.5.-
   Ethanolamine [extracellular space] + H+ [extracellular space] <-> H+ [cytosol] + Ethanolamine [cytosol]
   Genes: Pseudomonas_E_iridis_S35_bc30__testmultiplegenomes.RAST.CDS.497 or Pseudomonas_E_iridis_S35_bc30__testmultiplegenomes.RAST.CDS.1503 or Pseudomonas_E_iridis_S35_bc30__testmultiplegenomes.RAST.CDS.1502

95. ethanesulfonate transport via ABC system (R_rxn05552)
   ATP [cytosol] + H2O [cytosol] + Ethanesulfonate [extracellular space] -> H+ [cytosol] + ADP [cytosol] + Phosphate [cytosol] + Ethanesulfonate [cytosol]
   Genes: Pseudomonas_E_iridis_S35_bc30__testmultiplegenomes.RAST.CDS.62 or Pseudomonas_E_iridis_S35_bc30__testmultiplegenomes.RAST.CDS.64 or Pseudomonas_E_iridis_S35_bc30__testmultiplegenomes.RAST.CDS.65

96. Transport of dicarboxylates extracellular (R_rxn05561), EC 2.A.56.-.-
   Fumarate [extracellular space] + H+ [extracellular space] <-> H+ [cytosol] + Fumarate [cytosol]
   Genes: Pseudomonas_E_iridis_S35_bc30__testmultiplegenomes.RAST.CDS.1297 or Pseudomonas_E_iridis_S35_bc30__testmultiplegenomes.RAST.CDS.603 or (Pseudomonas_E_iridis_S35_bc30__testmultiplegenomes.RAST.CDS.660 or Pseudomonas_E_iridis_S35_bc30__testmultiplegenomes.RAST.CDS.3175)

97. Proline specific permease (R_rxn05564)
   4-Aminobutanoate [extracellular space] + H+ [extracellular space] <-> H+ [cytosol] + 4-Aminobutanoate [cytosol]
   Genes: Pseudomonas_E_iridis_S35_bc30__testmultiplegenomes.RAST.CDS.5216

98. D glucarate transport via proton symport reversible (R_rxn05572), EC 2.A.3.1.-
   D-Glucarate [extracellular space] + H+ [extracellular space] <-> H+ [cytosol] + D-Glucarate [cytosol]
   Genes: Pseudomonas_E_iridis_S35_bc30__testmultiplegenomes.RAST.CDS.4674

99. TRANS RXNBWI 115531ce (R_rxn05578)
   Glycerol 3-phosphate [extracellular space] + H+ [extracellular space] <-> H+ [cytosol] + Glycerol 3-phosphate [cytosol]
   Genes: Pseudomonas_E_iridis_S35_bc30__testmultiplegenomes.RAST.CDS.2221 or Pseudomonas_E_iridis_S35_bc30__testmultiplegenomes.RAST.CDS.1891 or Pseudomonas_E_iridis_S35_bc30__testmultiplegenomes.RAST.CDS.32

100. TRANS RXNBWI 115637cemaizeexpGLY (R_rxn05582), EC 2.A.3.1.-
   Glycine [extracellular space] + H+ [extracellular space] <-> H+ [cytosol] + Glycine [cytosol]
   Genes: unknown gene

101. hexanesulfonate transport via ABC system (R_rxn05585)
   ATP [cytosol] + H2O [cytosol] + Hexanesulfonate [extracellular space] -> H+ [cytosol] + ADP [cytosol] + Phosphate [cytosol] + Hexanesulfonate [cytosol]
   Genes: Pseudomonas_E_iridis_S35_bc30__testmultiplegenomes.RAST.CDS.62 or Pseudomonas_E_iridis_S35_bc30__testmultiplegenomes.RAST.CDS.64 or Pseudomonas_E_iridis_S35_bc30__testmultiplegenomes.RAST.CDS.65

102. Isethionate transport via ABC system (R_rxn05594)
   ATP [cytosol] + H2O [cytosol] + Isethionic acid [extracellular space] -> H+ [cytosol] + ADP [cytosol] + Phosphate [cytosol] + Isethionic acid [cytosol]
   Genes: Pseudomonas_E_iridis_S35_bc30__testmultiplegenomes.RAST.CDS.62 or Pseudomonas_E_iridis_S35_bc30__testmultiplegenomes.RAST.CDS.64 or Pseudomonas_E_iridis_S35_bc30__testmultiplegenomes.RAST.CDS.65

103. L lactate reversible transport via proton symport (R_rxn05602)
   H+ [extracellular space] + L-Lactate [extracellular space] <-> H+ [cytosol] + L-Lactate [cytosol]
   Genes: Pseudomonas_E_iridis_S35_bc30__testmultiplegenomes.RAST.CDS.4752

104. D malate transport in via proton symport (R_rxn05603)
   H+ [extracellular space] + D-Malate [extracellular space] <-> H+ [cytosol] + D-Malate [cytosol]
   Genes: Pseudomonas_E_iridis_S35_bc30__testmultiplegenomes.RAST.CDS.1297

105. Maltose permease MAL31 (R_rxn05605), EC 2.A.56.-.-
   H+ [extracellular space] + L-Malate [extracellular space] <-> H+ [cytosol] + L-Malate [cytosol]
   Genes: Pseudomonas_E_iridis_S35_bc30__testmultiplegenomes.RAST.CDS.603

106. ATP phosphohydrolase disaccharide importing (R_rxn05608), EC 3.6.3.18
   ATP [cytosol] + H2O [cytosol] + Maltotriose [extracellular space] -> H+ [cytosol] + ADP [cytosol] + Phosphate [cytosol] + Maltotriose [cytosol]
   Genes: Pseudomonas_E_iridis_S35_bc30__testmultiplegenomes.RAST.CDS.916

107. L methionine S oxide transport via ABC system (R_rxn05613)
   ATP [cytosol] + H2O [cytosol] + L-Methionine Sulfoxide [extracellular space] -> H+ [cytosol] + ADP [cytosol] + Phosphate [cytosol] + L-Methionine Sulfoxide [cytosol]
   Genes: (Pseudomonas_E_iridis_S35_bc30__testmultiplegenomes.RAST.CDS.5310 or Pseudomonas_E_iridis_S35_bc30__testmultiplegenomes.RAST.CDS.5438 or Pseudomonas_E_iridis_S35_bc30__testmultiplegenomes.RAST.CDS.5299) and (Pseudomonas_E_iridis_S35_bc30__testmultiplegenomes.RAST.CDS.5301 or Pseudomonas_E_iridis_S35_bc30__testmultiplegenomes.RAST.CDS.5439)

108. L methionine R oxide transport via ABC system (R_rxn05614)
   ATP [cytosol] + H2O [cytosol] + L-methionine-R-sulfoxide [extracellular space] -> H+ [cytosol] + ADP [cytosol] + Phosphate [cytosol] + L-methionine-R-sulfoxide [cytosol]
   Genes: (Pseudomonas_E_iridis_S35_bc30__testmultiplegenomes.RAST.CDS.5301 or Pseudomonas_E_iridis_S35_bc30__testmultiplegenomes.RAST.CDS.5439) and (Pseudomonas_E_iridis_S35_bc30__testmultiplegenomes.RAST.CDS.5299 or Pseudomonas_E_iridis_S35_bc30__testmultiplegenomes.RAST.CDS.5438 or Pseudomonas_E_iridis_S35_bc30__testmultiplegenomes.RAST.CDS.5310)

109. manganese transport in via proton symport (R_rxn05618), EC 2.A.55.-.-
   H+ [extracellular space] + Manganese [extracellular space] -> H+ [cytosol] + Manganese [cytosol]
   Genes: unknown gene

110. methanesulfonate transport via ABC system (R_rxn05621)
   ATP [cytosol] + H2O [cytosol] + Methanesulfonate [extracellular space] -> H+ [cytosol] + ADP [cytosol] + Phosphate [cytosol] + Methanesulfonate [cytosol]
   Genes: Pseudomonas_E_iridis_S35_bc30__testmultiplegenomes.RAST.CDS.62 or Pseudomonas_E_iridis_S35_bc30__testmultiplegenomes.RAST.CDS.64 or Pseudomonas_E_iridis_S35_bc30__testmultiplegenomes.RAST.CDS.65

111. nitrite transport in via proton symport reversible (R_rxn05625)
   H+ [extracellular space] + Nitrite [extracellular space] <-> H+ [cytosol] + Nitrite [cytosol]
   Genes: Pseudomonas_E_iridis_S35_bc30__testmultiplegenomes.RAST.CDS.3678

112. nitrate transport in via proton symport (R_rxn05627)
   H+ [extracellular space] + Nitrate [extracellular space] -> H+ [cytosol] + Nitrate [cytosol]
   Genes: Pseudomonas_E_iridis_S35_bc30__testmultiplegenomes.RAST.CDS.3678

113. Nitrate reductase Ubiquinol 8 periplasm (R_rxn09001), EC 1.7.99.4
   2 H+ [cytosol] + Nitrate [cytosol] + Ubiquinol-8 [cytosol] -> H2O [cytosol] + 2 H+ [extracellular space] + Nitrite [cytosol] + Ubiquinone-8 [cytosol]
   Genes: Pseudomonas_E_iridis_S35_bc30__testmultiplegenomes.RAST.CDS.3682

114. Nitrate reductase Menaquinol 8 periplasm (R_rxn09003)
   2 H+ [cytosol] + Nitrate [cytosol] + Menaquinol 8 [cytosol] -> H2O [cytosol] + 2 H+ [extracellular space] + Nitrite [cytosol] + Menaquinone 8 [cytosol]
   Genes: Pseudomonas_E_iridis_S35_bc30__testmultiplegenomes.RAST.CDS.3682 or Pseudomonas_E_iridis_S35_bc30__testmultiplegenomes.RAST.CDS.3680

115. Nitrate reductase cytochrome c type 2 protons translocated (R_rxn14427)
   3 H+ [extracellular space] + Nitrate [cytosol] + cytcr [cytosol] -> H2O [cytosol] + Nitrite [cytosol] + cytcox [cytosol]
   Genes: Pseudomonas_E_iridis_S35_bc30__testmultiplegenomes.RAST.CDS.3681 or Pseudomonas_E_iridis_S35_bc30__testmultiplegenomes.RAST.CDS.3682 or Pseudomonas_E_iridis_S35_bc30__testmultiplegenomes.RAST.CDS.3680

116. cytochrome c reductase ubiquinol 2 protons (R_rxn14412)
   Ubiquinol-8 [cytosol] + 2 cytcox [cytosol] -> 2 H+ [extracellular space] + Ubiquinone-8 [cytosol] + 2 cytcr [cytosol]
   Genes: unknown gene

117. cytochrome c oxidase 2 protons translocated (R_rxn14416)
   6 H+ [cytosol] + 0.5 O2 [cytosol] + cytcr [cytosol] -> H2O [cytosol] + 4 H+ [extracellular space] + cytcox [cytosol]
   Genes: unknown gene

118. riboflavin transport in via proton symport (R_rxn05645)
   H+ [extracellular space] + Riboflavin [extracellular space] <-> H+ [cytosol] + Riboflavin [cytosol]
   Genes: unknown gene

119. Transport of succinate extracellular (R_rxn05654), EC 2.A.56.-.-
   H+ [extracellular space] + Succinate [extracellular space] <-> H+ [cytosol] + Succinate [cytosol]
   Genes: Pseudomonas_E_iridis_S35_bc30__testmultiplegenomes.RAST.CDS.1297 or Pseudomonas_E_iridis_S35_bc30__testmultiplegenomes.RAST.CDS.603 or (Pseudomonas_E_iridis_S35_bc30__testmultiplegenomes.RAST.CDS.660 or Pseudomonas_E_iridis_S35_bc30__testmultiplegenomes.RAST.CDS.3175)

120. sulfoacetate transport via ABC system (R_rxn05656)
   ATP [cytosol] + H2O [cytosol] + Sulfoacetate [extracellular space] -> H+ [cytosol] + ADP [cytosol] + Phosphate [cytosol] + Sulfoacetate [cytosol]
   Genes: Pseudomonas_E_iridis_S35_bc30__testmultiplegenomes.RAST.CDS.62 or Pseudomonas_E_iridis_S35_bc30__testmultiplegenomes.RAST.CDS.64 or Pseudomonas_E_iridis_S35_bc30__testmultiplegenomes.RAST.CDS.65

121. TRANS RXNBWI 115637cemaizeexpTRP (R_rxn05663), EC 2.A.3.1.-
   H+ [extracellular space] + L-Tryptophan [extracellular space] <-> H+ [cytosol] + L-Tryptophan [cytosol]
   Genes: Pseudomonas_E_iridis_S35_bc30__testmultiplegenomes.RAST.CDS.4007 or Pseudomonas_E_iridis_S35_bc30__testmultiplegenomes.RAST.CDS.4008

122. allantoin transport in via proton symport (R_rxn05682)
   Allantoin [extracellular space] + H+ [extracellular space] <-> H+ [cytosol] + Allantoin [cytosol]
   Genes: Pseudomonas_E_iridis_S35_bc30__testmultiplegenomes.RAST.CDS.3160

123. Butyrate transport via proton symport reversible (R_rxn05683)
   Butyrate (n-C4:0) [extracellular space] + H+ [extracellular space] <-> H+ [cytosol] + Butyrate (n-C4:0) [cytosol]
   Genes: Pseudomonas_E_iridis_S35_bc30__testmultiplegenomes.RAST.CDS.719

124. Adenosylcobalamin transport via ABC system periplasm (R_rxn08070), EC 3.6.3.33
   ATP [cytosol] + H2O [cytosol] + Adenosylcobalamin [extracellular space] -> H+ [cytosol] + ADP [cytosol] + Phosphate [cytosol] + Adenosylcobalamin [cytosol]
   Genes: Pseudomonas_E_iridis_S35_bc30__testmultiplegenomes.RAST.CDS.476

125. D alanyl D alanine DalaDala transport via ABC system periplasm (R_rxn08098), EC 3.6.3.23
   ATP [cytosol] + H2O [cytosol] + D-Alanyl-D-alanine [extracellular space] -> H+ [cytosol] + ADP [cytosol] + Phosphate [cytosol] + D-Alanyl-D-alanine [cytosol]
   Genes: Pseudomonas_E_iridis_S35_bc30__testmultiplegenomes.RAST.CDS.4691 or Pseudomonas_E_iridis_S35_bc30__testmultiplegenomes.RAST.CDS.4693 or (Pseudomonas_E_iridis_S35_bc30__testmultiplegenomes.RAST.CDS.4689 or Pseudomonas_E_iridis_S35_bc30__testmultiplegenomes.RAST.CDS.4686 or Pseudomonas_E_iridis_S35_bc30__testmultiplegenomes.RAST.CDS.4687 or Pseudomonas_E_iridis_S35_bc30__testmultiplegenomes.RAST.CDS.4685) or Pseudomonas_E_iridis_S35_bc30__testmultiplegenomes.RAST.CDS.4690 or Pseudomonas_E_iridis_S35_bc30__testmultiplegenomes.RAST.CDS.4692

126. ABC 5 RXNcp (R_rxn08192), EC 3.6.3.33
   ATP [cytosol] + H2O [cytosol] + Cob(I)alamin [extracellular space] -> H+ [cytosol] + ADP [cytosol] + Phosphate [cytosol] + Cob(I)alamin [cytosol]
   Genes: (Pseudomonas_E_iridis_S35_bc30__testmultiplegenomes.RAST.CDS.2157 or Pseudomonas_E_iridis_S35_bc30__testmultiplegenomes.RAST.CDS.3013 or Pseudomonas_E_iridis_S35_bc30__testmultiplegenomes.RAST.CDS.477) or Pseudomonas_E_iridis_S35_bc30__testmultiplegenomes.RAST.CDS.476

127. TRANS RXN 99cp (R_rxn08213)
   Choline [extracellular space] + H+ [extracellular space] <-> H+ [cytosol] + Choline [cytosol]
   Genes: Pseudomonas_E_iridis_S35_bc30__testmultiplegenomes.RAST.CDS.5289 or Pseudomonas_E_iridis_S35_bc30__testmultiplegenomes.RAST.CDS.2652 or Pseudomonas_E_iridis_S35_bc30__testmultiplegenomes.RAST.CDS.239

128. Chlorideproton antiport (R_rxn08233)
   H+ [cytosol] + 2 Chloride [extracellular space] -> H+ [extracellular space] + 2 Chloride [cytosol]
   Genes: unknown gene

129. cytochrome oxidase bd menaquinol 8 2 protons periplasm (R_rxn08287)
   2 H+ [cytosol] + 0.5 O2 [cytosol] + Menaquinol 8 [cytosol] -> H2O [cytosol] + 2 H+ [extracellular space] + Menaquinone 8 [cytosol]
   Genes: (Pseudomonas_E_iridis_S35_bc30__testmultiplegenomes.RAST.CDS.3020 or Pseudomonas_E_iridis_S35_bc30__testmultiplegenomes.RAST.CDS.588) or Pseudomonas_E_iridis_S35_bc30__testmultiplegenomes.RAST.CDS.3885 or Pseudomonas_E_iridis_S35_bc30__testmultiplegenomes.RAST.CDS.843 or Pseudomonas_E_iridis_S35_bc30__testmultiplegenomes.RAST.CDS.841 or (Pseudomonas_E_iridis_S35_bc30__testmultiplegenomes.RAST.CDS.3021 or Pseudomonas_E_iridis_S35_bc30__testmultiplegenomes.RAST.CDS.587) or Pseudomonas_E_iridis_S35_bc30__testmultiplegenomes.RAST.CDS.797 or Pseudomonas_E_iridis_S35_bc30__testmultiplegenomes.RAST.CDS.840 or Pseudomonas_E_iridis_S35_bc30__testmultiplegenomes.RAST.CDS.842 or Pseudomonas_E_iridis_S35_bc30__testmultiplegenomes.RAST.CDS.796

130. iron II transport via diffusion extracellular to periplasm (R_rxn08475)
   Fe2+ [cytosol] <-> Fe2+ [extracellular space]
   Genes: Pseudomonas_E_iridis_S35_bc30__testmultiplegenomes.RAST.CDS.2554

131. TRANS RXN 16cp (R_rxn08578)
   D-Galactonate [extracellular space] + H+ [extracellular space] <-> H+ [cytosol] + D-Galactonate [cytosol]
   Genes: Pseudomonas_E_iridis_S35_bc30__testmultiplegenomes.RAST.CDS.1420

132. hydrogen transport via diffusion extracellular to periplasm (R_rxn08691)
   Hydrogen [cytosol] <-> Hydrogen [extracellular space]
   Genes: unknown gene

133. Mercury Hg plus 2 ABC transporter periplasm (R_rxn08715)
   ATP [cytosol] + H2O [cytosol] + Mercury charged 2 [cytosol] -> H+ [cytosol] + ADP [cytosol] + Phosphate [cytosol] + Mercury charged 2 [extracellular space]
   Genes: Pseudomonas_E_iridis_S35_bc30__testmultiplegenomes.RAST.CDS.5563 or Pseudomonas_E_iridis_S35_bc30__testmultiplegenomes.RAST.CDS.4828 or Pseudomonas_E_iridis_S35_bc30__testmultiplegenomes.RAST.CDS.101 or Pseudomonas_E_iridis_S35_bc30__testmultiplegenomes.RAST.CDS.5775 or Pseudomonas_E_iridis_S35_bc30__testmultiplegenomes.RAST.CDS.4827

134. hydrogenase ubiquinone 8 2 protons periplasm (R_rxn08734), EC 1.18.99.1
   2 H+ [cytosol] + Hydrogen [cytosol] + Ubiquinone-8 [cytosol] -> 2 H+ [extracellular space] + Ubiquinol-8 [cytosol]
   Genes: Pseudomonas_E_iridis_S35_bc30__testmultiplegenomes.RAST.CDS.587 or Pseudomonas_E_iridis_S35_bc30__testmultiplegenomes.RAST.CDS.3021

135. maltohexaose transport via ABC system periplasm (R_rxn08869)
   ATP [cytosol] + H2O [cytosol] + Maltohexaose [extracellular space] -> H+ [cytosol] + ADP [cytosol] + Phosphate [cytosol] + Maltohexaose [cytosol]
   Genes: Pseudomonas_E_iridis_S35_bc30__testmultiplegenomes.RAST.CDS.916

136. NMN permease periplasm (R_rxn08995)
   NMN [extracellular space] <-> NMN [cytosol]
   Genes: Pseudomonas_E_iridis_S35_bc30__testmultiplegenomes.RAST.CDS.2744

137. NADP transhydrogenase periplasm (R_rxn09295), EC 1.6.1.1
   2 H+ [extracellular space] + NADH [cytosol] + NADP+ [cytosol] -> 2 H+ [cytosol] + NAD+ [cytosol] + NADPH [cytosol]
   Genes: Pseudomonas_E_iridis_S35_bc30__testmultiplegenomes.RAST.CDS.5391 or Pseudomonas_E_iridis_S35_bc30__testmultiplegenomes.RAST.CDS.5392 or Pseudomonas_E_iridis_S35_bc30__testmultiplegenomes.RAST.CDS.5390 or Pseudomonas_E_iridis_S35_bc30__testmultiplegenomes.RAST.CDS.1673

138. Thiamine transporter (R_rxn09657)
   H+ [extracellular space] + Thiamin [extracellular space] <-> H+ [cytosol] + Thiamin [cytosol]
   Genes: Pseudomonas_E_iridis_S35_bc30__testmultiplegenomes.RAST.CDS.3160

139. TRANS RXNBWI 115637cemaizeexpCYS (R_rxn09690)
   L-Cysteine [extracellular space] + H+ [extracellular space] <-> H+ [cytosol] + L-Cysteine [cytosol]
   Genes: unknown gene

140. Biotin uptake (R_rxn09693)
   Biotin [extracellular space] + H+ [extracellular space] <-> H+ [cytosol] + Biotin [cytosol]
   Genes: unknown gene

141. S adenosylmethionine permease SAM3 (R_rxn09696)
   S-Adenosyl-L-methionine [extracellular space] + H+ [extracellular space] <-> H+ [cytosol] + S-Adenosyl-L-methionine [cytosol]
   Genes: unknown gene

142. cytochrome c oxidase H plus e 2 (R_rxn10043), EC 1.9.3.1
   6 H+ [cytosol] + 0.5 O2 [cytosol] + 2 Ferrocytochrome c-553 [cytosol] -> H2O [cytosol] + 4 H+ [extracellular space] + 2 Ferricytochrome c-553 [cytosol]
   Genes: Pseudomonas_E_iridis_S35_bc30__testmultiplegenomes.RAST.CDS.5427 and Pseudomonas_E_iridis_S35_bc30__testmultiplegenomes.RAST.CDS.5428 and Pseudomonas_E_iridis_S35_bc30__testmultiplegenomes.RAST.CDS.5431

143. cytochrome oxidase bo3 ubiquinol 8 25 protons (R_rxn10113)
   2.5 H+ [cytosol] + 0.5 O2 [cytosol] + Ubiquinol-8 [cytosol] -> H2O [cytosol] + 2.5 H+ [extracellular space] + Ubiquinone-8 [cytosol]
   Genes: Pseudomonas_E_iridis_S35_bc30__testmultiplegenomes.RAST.CDS.841 or (Pseudomonas_E_iridis_S35_bc30__testmultiplegenomes.RAST.CDS.797 and Pseudomonas_E_iridis_S35_bc30__testmultiplegenomes.RAST.CDS.796) or Pseudomonas_E_iridis_S35_bc30__testmultiplegenomes.RAST.CDS.840 or Pseudomonas_E_iridis_S35_bc30__testmultiplegenomes.RAST.CDS.842 or ((Pseudomonas_E_iridis_S35_bc30__testmultiplegenomes.RAST.CDS.587 or Pseudomonas_E_iridis_S35_bc30__testmultiplegenomes.RAST.CDS.3021) and (Pseudomonas_E_iridis_S35_bc30__testmultiplegenomes.RAST.CDS.588 or Pseudomonas_E_iridis_S35_bc30__testmultiplegenomes.RAST.CDS.3020)) or Pseudomonas_E_iridis_S35_bc30__testmultiplegenomes.RAST.CDS.843 or Pseudomonas_E_iridis_S35_bc30__testmultiplegenomes.RAST.CDS.3885

144. formate dehydrogenase quinone 8 2 protons (R_rxn10114), EC 1.2.2.1
   3 H+ [cytosol] + Formate [cytosol] + Ubiquinone-8 [cytosol] -> 2 H+ [extracellular space] + CO2 [cytosol] + Ubiquinol-8 [cytosol]
   Genes: Pseudomonas_E_iridis_S35_bc30__testmultiplegenomes.RAST.CDS.2718 and (Pseudomonas_E_iridis_S35_bc30__testmultiplegenomes.RAST.CDS.2722 or Pseudomonas_E_iridis_S35_bc30__testmultiplegenomes.RAST.CDS.2721 or Pseudomonas_E_iridis_S35_bc30__testmultiplegenomes.RAST.CDS.2720) and Pseudomonas_E_iridis_S35_bc30__testmultiplegenomes.RAST.CDS.2719

145. NADH dehydrogenase ubiquinone 8 35 protons (R_rxn10122), EC 1.6.5.3
   4.5 H+ [cytosol] + NADH [cytosol] + Ubiquinone-8 [cytosol] -> 3.5 H+ [extracellular space] + NAD+ [cytosol] + Ubiquinol-8 [cytosol]
   Genes: Pseudomonas_E_iridis_S35_bc30__testmultiplegenomes.RAST.CDS.1965 and Pseudomonas_E_iridis_S35_bc30__testmultiplegenomes.RAST.CDS.1964 and Pseudomonas_E_iridis_S35_bc30__testmultiplegenomes.RAST.CDS.1960 and Pseudomonas_E_iridis_S35_bc30__testmultiplegenomes.RAST.CDS.1955 and Pseudomonas_E_iridis_S35_bc30__testmultiplegenomes.RAST.CDS.1959 and Pseudomonas_E_iridis_S35_bc30__testmultiplegenomes.RAST.CDS.1962 and Pseudomonas_E_iridis_S35_bc30__testmultiplegenomes.RAST.CDS.1956 and Pseudomonas_E_iridis_S35_bc30__testmultiplegenomes.RAST.CDS.1966 and Pseudomonas_E_iridis_S35_bc30__testmultiplegenomes.RAST.CDS.1963 and Pseudomonas_E_iridis_S35_bc30__testmultiplegenomes.RAST.CDS.1958 and Pseudomonas_E_iridis_S35_bc30__testmultiplegenomes.RAST.CDS.1965 and Pseudomonas_E_iridis_S35_bc30__testmultiplegenomes.RAST.CDS.1961 and Pseudomonas_E_iridis_S35_bc30__testmultiplegenomes.RAST.CDS.1967 and Pseudomonas_E_iridis_S35_bc30__testmultiplegenomes.RAST.CDS.1957

146. Octadecanoate transport via proton symport (R_rxn10161)
   H+ [extracellular space] + Octadecanoate (n-C18:0) [extracellular space] <-> H+ [cytosol] + Octadecanoate (n-C18:0) [cytosol]
   Genes: Pseudomonas_E_iridis_S35_bc30__testmultiplegenomes.RAST.CDS.3840

147. Hexadecanoate transport via proton symport (R_rxn10162)
   H+ [extracellular space] + Hexadecanoate (n-C16:0) [extracellular space] <-> H+ [cytosol] + Hexadecanoate (n-C16:0) [cytosol]
   Genes: Pseudomonas_E_iridis_S35_bc30__testmultiplegenomes.RAST.CDS.3840

148. Tetradecanoate transport via proton symport (R_rxn10163)
   H+ [extracellular space] + Tetradecanoate (n-C14:0) [extracellular space] <-> H+ [cytosol] + Tetradecanoate (n-C14:0) [cytosol]
   Genes: Pseudomonas_E_iridis_S35_bc30__testmultiplegenomes.RAST.CDS.3840

149. Lead Pb plus 2 ABC transporter (R_rxn10344)
   ATP [cytosol] + H2O [cytosol] + Pb [cytosol] -> H+ [cytosol] + ADP [cytosol] + Phosphate [cytosol] + Pb [extracellular space]
   Genes: Pseudomonas_E_iridis_S35_bc30__testmultiplegenomes.RAST.CDS.101 or Pseudomonas_E_iridis_S35_bc30__testmultiplegenomes.RAST.CDS.4828 or Pseudomonas_E_iridis_S35_bc30__testmultiplegenomes.RAST.CDS.5563 or Pseudomonas_E_iridis_S35_bc30__testmultiplegenomes.RAST.CDS.4827 or Pseudomonas_E_iridis_S35_bc30__testmultiplegenomes.RAST.CDS.5775

150. L cystine transport via ABC system (R_rxn10415), EC 3.A.1.3.-
   ATP [cytosol] + H2O [cytosol] + L Cystine [extracellular space] <-> H+ [cytosol] + ADP [cytosol] + Phosphate [cytosol] + L Cystine [cytosol]
   Genes: Pseudomonas_E_iridis_S35_bc30__testmultiplegenomes.RAST.CDS.5293 or Pseudomonas_E_iridis_S35_bc30__testmultiplegenomes.RAST.CDS.5292 or Pseudomonas_E_iridis_S35_bc30__testmultiplegenomes.RAST.CDS.5294

151. Methane Transport (R_rxn10471)
   Methane [extracellular space] <-> Methane [cytosol]
   Genes: unknown gene

152. Methanol diffusion (R_rxn10570)
   Methanol [extracellular space] <-> Methanol [cytosol]
   Genes: unknown gene

153. phosphate ABC transporter permease protein (R_rxn11268)
   H+ [cytosol] + Diphosphate [cytosol] -> H+ [extracellular space] + Diphosphate [extracellular space]
   Genes: Pseudomonas_E_iridis_S35_bc30__testmultiplegenomes.RAST.CDS.4217

154. transport of r 3 hydroxybutanoate extraorganism cytosolpassive (R_rxn12405)
   (R)-3-Hydroxybutanoate [extracellular space] <-> (R)-3-Hydroxybutanoate [cytosol]
   Genes: Pseudomonas_E_iridis_S35_bc30__testmultiplegenomes.RAST.CDS.2383

155. transport of malonate extraorganism cytosolsecondary symport (R_rxn12432)
   Malonate; propanedioate [extracellular space] + Sodium [extracellular space] <-> Sodium [cytosol] + Malonate; propanedioate [cytosol]
   Genes: Pseudomonas_E_iridis_S35_bc30__testmultiplegenomes.RAST.CDS.183 and Pseudomonas_E_iridis_S35_bc30__testmultiplegenomes.RAST.CDS.184

156. 4 Hydroxybenzoate transport via proton symport (R_rxn12549)
   4-Hydroxybenzoate [extracellular space] + H+ [extracellular space] <-> H+ [cytosol] + 4-Hydroxybenzoate [cytosol]
   Genes: Pseudomonas_E_iridis_S35_bc30__testmultiplegenomes.RAST.CDS.4214 or Pseudomonas_E_iridis_S35_bc30__testmultiplegenomes.RAST.CDS.4590

157. Pyridoxal transport (R_rxn12666)
   Pyridoxal [extracellular space] <-> Pyridoxal [cytosol]
   Genes: unknown gene

158. phosphonate transporting ATPase (R_rxn13892), EC 3.6.3.28, 7.3.2.2
   ATP [cytosol] + H2O [cytosol] + ppn [extracellular space] -> H+ [cytosol] + ADP [cytosol] + Phosphate [cytosol] + ppn [cytosol]
   Genes: Pseudomonas_E_iridis_S35_bc30__testmultiplegenomes.RAST.CDS.2226 or Pseudomonas_E_iridis_S35_bc30__testmultiplegenomes.RAST.CDS.2227 or Pseudomonas_E_iridis_S35_bc30__testmultiplegenomes.RAST.CDS.1476 or Pseudomonas_E_iridis_S35_bc30__testmultiplegenomes.RAST.CDS.2225

159. TRANS RXNAVI 26732cebrachyexpGLYCEROL (R_rxn29769)
   ATP [cytosol] + H2O [cytosol] + Glycerol [extracellular space] -> H+ [cytosol] + ADP [cytosol] + Phosphate [cytosol] + Glycerol [cytosol]
   Genes: Pseudomonas_E_iridis_S35_bc30__testmultiplegenomes.RAST.CDS.1936 or Pseudomonas_E_iridis_S35_bc30__testmultiplegenomes.RAST.CDS.1937 or Pseudomonas_E_iridis_S35_bc30__testmultiplegenomes.RAST.CDS.1941 or Pseudomonas_E_iridis_S35_bc30__testmultiplegenomes.RAST.CDS.1938 or Pseudomonas_E_iridis_S35_bc30__testmultiplegenomes.RAST.CDS.1939

160. Li plus proton antiport (R_rxn46534)
   2 H+ [extracellular space] + M02382 [cytosol] <-> 2 H+ [cytosol] + M02382 [extracellular space]
   Genes: Pseudomonas_E_iridis_S35_bc30__testmultiplegenomes.RAST.CDS.2755

161. ATP phosphohydrolase polar amino acid importing (R_rxn05146), EC 3.6.3.21
   ATP [cytosol] + H2O [cytosol] + L-Glutamate [extracellular space] -> H+ [cytosol] + ADP [cytosol] + Phosphate [cytosol] + L-Glutamate [cytosol]
   Genes: Pseudomonas_E_iridis_S35_bc30__testmultiplegenomes.RAST.CDS.969 or Pseudomonas_E_iridis_S35_bc30__testmultiplegenomes.RAST.CDS.971 or Pseudomonas_E_iridis_S35_bc30__testmultiplegenomes.RAST.CDS.970 or (Pseudomonas_E_iridis_S35_bc30__testmultiplegenomes.RAST.CDS.3386 or Pseudomonas_E_iridis_S35_bc30__testmultiplegenomes.RAST.CDS.972)

162. TRANS RXNBWI 115637cemaizeexpGLT (R_rxn05297)
   H+ [cytosol] + L-Glutamate [cytosol] -> L-Glutamate [extracellular space] + H+ [extracellular space]
   Genes: Pseudomonas_E_iridis_S35_bc30__testmultiplegenomes.RAST.CDS.5463 or Pseudomonas_E_iridis_S35_bc30__testmultiplegenomes.RAST.CDS.5463

163. Na plus glutamate symport (R_rxn05298)
   L-Glutamate [extracellular space] + Sodium [extracellular space] <-> L-Glutamate [cytosol] + Sodium [cytosol]
   Genes: Pseudomonas_E_iridis_S35_bc30__testmultiplegenomes.RAST.CDS.5727

164. ATP phosphohydrolase polar amino acid importing (R_rxn05151), EC 3.6.3.21
   ATP [cytosol] + H2O [cytosol] + L-Lysine [extracellular space] -> H+ [cytosol] + ADP [cytosol] + Phosphate [cytosol] + L-Lysine [cytosol]
   Genes: Pseudomonas_E_iridis_S35_bc30__testmultiplegenomes.RAST.CDS.4272 or Pseudomonas_E_iridis_S35_bc30__testmultiplegenomes.RAST.CDS.4273 or Pseudomonas_E_iridis_S35_bc30__testmultiplegenomes.RAST.CDS.4276 or Pseudomonas_E_iridis_S35_bc30__testmultiplegenomes.RAST.CDS.4274

165. L lysine transport out via proton antiport reversible (R_rxn05305)
   H+ [extracellular space] + L-Lysine [cytosol] <-> H+ [cytosol] + L-Lysine [extracellular space]
   Genes: Pseudomonas_E_iridis_S35_bc30__testmultiplegenomes.RAST.CDS.2117 or Pseudomonas_E_iridis_S35_bc30__testmultiplegenomes.RAST.CDS.3105 or Pseudomonas_E_iridis_S35_bc30__testmultiplegenomes.RAST.CDS.1629 or Pseudomonas_E_iridis_S35_bc30__testmultiplegenomes.RAST.CDS.957

166. nonpolar amino acid transporting ATPase (R_rxn05165), EC 3.6.3.22
   ATP [cytosol] + H2O [cytosol] + L-Proline [extracellular space] -> H+ [cytosol] + ADP [cytosol] + Phosphate [cytosol] + L-Proline [cytosol]
   Genes: (Pseudomonas_E_iridis_S35_bc30__testmultiplegenomes.RAST.CDS.2156 or Pseudomonas_E_iridis_S35_bc30__testmultiplegenomes.RAST.CDS.5163) or Pseudomonas_E_iridis_S35_bc30__testmultiplegenomes.RAST.CDS.5162 or Pseudomonas_E_iridis_S35_bc30__testmultiplegenomes.RAST.CDS.5161

167. Na plus Proline L symporter (R_rxn05221)
   Sodium [extracellular space] + L-Proline [extracellular space] <-> L-Proline [cytosol] + Sodium [cytosol]
   Genes: Pseudomonas_E_iridis_S35_bc30__testmultiplegenomes.RAST.CDS.5061

168. TRANS RXNBWI 115637cemaizeexpPRO (R_rxn05638)
   H+ [cytosol] + L-Proline [cytosol] -> H+ [extracellular space] + L-Proline [extracellular space]
   Genes: Pseudomonas_E_iridis_S35_bc30__testmultiplegenomes.RAST.CDS.2703 or Pseudomonas_E_iridis_S35_bc30__testmultiplegenomes.RAST.CDS.720 or Pseudomonas_E_iridis_S35_bc30__testmultiplegenomes.RAST.CDS.2607 or Pseudomonas_E_iridis_S35_bc30__testmultiplegenomes.RAST.CDS.5661

169. L proline transport via diffusion extracellular to periplasm (R_rxn09193)
   L-Proline [cytosol] -> L-Proline [extracellular space]
   Genes: Pseudomonas_E_iridis_S35_bc30__testmultiplegenomes.RAST.CDS.2703 or Pseudomonas_E_iridis_S35_bc30__testmultiplegenomes.RAST.CDS.720 or Pseudomonas_E_iridis_S35_bc30__testmultiplegenomes.RAST.CDS.5661 or Pseudomonas_E_iridis_S35_bc30__testmultiplegenomes.RAST.CDS.2607

170. RXNBWI 115367ce (R_rxn05166)
   ATP [cytosol] + H2O [cytosol] + Co2+ [extracellular space] -> H+ [cytosol] + ADP [cytosol] + Phosphate [cytosol] + Co2+ [cytosol]
   Genes: Pseudomonas_E_iridis_S35_bc30__testmultiplegenomes.RAST.CDS.2683 or Pseudomonas_E_iridis_S35_bc30__testmultiplegenomes.RAST.CDS.2684 or Pseudomonas_E_iridis_S35_bc30__testmultiplegenomes.RAST.CDS.2682

171. cobalt Co plus 2 transport via diffusion extracellular to periplasm (R_rxn08241)
   Co2+ [cytosol] <-> Co2+ [extracellular space]
   Genes: Pseudomonas_E_iridis_S35_bc30__testmultiplegenomes.RAST.CDS.3737 or Pseudomonas_E_iridis_S35_bc30__testmultiplegenomes.RAST.CDS.3688 or Pseudomonas_E_iridis_S35_bc30__testmultiplegenomes.RAST.CDS.2728 or Pseudomonas_E_iridis_S35_bc30__testmultiplegenomes.RAST.CDS.1197

172. spermidine transport via ABC system (R_rxn05175), EC 3.6.3.31
   ATP [cytosol] + H2O [cytosol] + Spermidine [extracellular space] -> H+ [cytosol] + ADP [cytosol] + Phosphate [cytosol] + Spermidine [cytosol]
   Genes: ((Pseudomonas_E_iridis_S35_bc30__testmultiplegenomes.RAST.CDS.3142 or Pseudomonas_E_iridis_S35_bc30__testmultiplegenomes.RAST.CDS.75) and (Pseudomonas_E_iridis_S35_bc30__testmultiplegenomes.RAST.CDS.76 or Pseudomonas_E_iridis_S35_bc30__testmultiplegenomes.RAST.CDS.3143) and (Pseudomonas_E_iridis_S35_bc30__testmultiplegenomes.RAST.CDS.74 or Pseudomonas_E_iridis_S35_bc30__testmultiplegenomes.RAST.CDS.3141)) or Pseudomonas_E_iridis_S35_bc30__testmultiplegenomes.RAST.CDS.358 or Pseudomonas_E_iridis_S35_bc30__testmultiplegenomes.RAST.CDS.356 or Pseudomonas_E_iridis_S35_bc30__testmultiplegenomes.RAST.CDS.355 or Pseudomonas_E_iridis_S35_bc30__testmultiplegenomes.RAST.CDS.357

173. spermidine transport in via proton antiport (R_rxn05652)
   H+ [extracellular space] + Spermidine [cytosol] <-> H+ [cytosol] + Spermidine [extracellular space]
   Genes: unknown gene

174. Copper transporting ATPase (R_rxn05528), EC 3.6.3.-, 3.6.3.4, 3.A.3.-.-
   ATP [cytosol] + H2O [cytosol] + Copper [cytosol] -> H+ [cytosol] + ADP [cytosol] + Phosphate [cytosol] + Copper [extracellular space]
   Genes: Pseudomonas_E_iridis_S35_bc30__testmultiplegenomes.RAST.CDS.5563 or Pseudomonas_E_iridis_S35_bc30__testmultiplegenomes.RAST.CDS.3634 or Pseudomonas_E_iridis_S35_bc30__testmultiplegenomes.RAST.CDS.4828 or Pseudomonas_E_iridis_S35_bc30__testmultiplegenomes.RAST.CDS.101 or Pseudomonas_E_iridis_S35_bc30__testmultiplegenomes.RAST.CDS.5775 or Pseudomonas_E_iridis_S35_bc30__testmultiplegenomes.RAST.CDS.4827

175. Copper transport via ABC system (R_rxn10481)
   ATP [cytosol] + H2O [cytosol] + Copper [extracellular space] -> H+ [cytosol] + ADP [cytosol] + Phosphate [cytosol] + Copper [cytosol]
   Genes: Pseudomonas_E_iridis_S35_bc30__testmultiplegenomes.RAST.CDS.5775 or Pseudomonas_E_iridis_S35_bc30__testmultiplegenomes.RAST.CDS.4827 or Pseudomonas_E_iridis_S35_bc30__testmultiplegenomes.RAST.CDS.5563 or Pseudomonas_E_iridis_S35_bc30__testmultiplegenomes.RAST.CDS.3634 or Pseudomonas_E_iridis_S35_bc30__testmultiplegenomes.RAST.CDS.101 or Pseudomonas_E_iridis_S35_bc30__testmultiplegenomes.RAST.CDS.4828

176. TRANS RXN 141ce (R_rxn05616), EC 1.A.35.-.-
   Magnesium [cytosol] <-> Magnesium [extracellular space]
   Genes: Pseudomonas_E_iridis_S35_bc30__testmultiplegenomes.RAST.CDS.3737 or Pseudomonas_E_iridis_S35_bc30__testmultiplegenomes.RAST.CDS.3688 or Pseudomonas_E_iridis_S35_bc30__testmultiplegenomes.RAST.CDS.2728 or Pseudomonas_E_iridis_S35_bc30__testmultiplegenomes.RAST.CDS.1197

177. Mg2 plus importing ATPase (R_rxn08924), EC 3.6.3.2, 7.2.2.m
   ATP [cytosol] + H2O [cytosol] + Magnesium [extracellular space] -> H+ [cytosol] + ADP [cytosol] + Phosphate [cytosol] + Magnesium [cytosol]
   Genes: unknown gene